Nucleotide Salvage Pathway in Enterococcus faecalis ATCC 29212
Subsystem of Enterococcus faecalis ATCC 29212 (maitevs/proyecto_redes), a genome-scale metabolic model of Enterococcus faecalis ATCC 29212. It holds 74 reactions and 68 genes.
The model file names no subsystems; reactions are grouped by the subsystem or pathway that their identifiers have in BiGG, VMH, KEGG or MetaCyc, so a group may be only a fragment of its pathway.

1. Adentylate Kinase (GTP), EC 2.7.4.10, 2.7.4.4
   AMP + GTP <-> ADP + GDP  (cytosol)
   Genes: 1201292_3_665_17_peg

2. Adenylate Cyclase, EC 4.6.1.1
   ATP-energy -> 3,5-cyclic AMP(1-) + Diphosphate  (cytosol)
   Genes: BQ6123_RS08375 or WP_002395485.1 or WP_002395485.1 or BQ6123_RS08375

3. 3', 5'-Cyclic-Nucleotide Phosphodiesterase, EC 3.1.4.17, 3.1.4.53
   3,5-cyclic AMP(1-) + Water -> AMP + Proton  (cytosol)
   Genes: BQ6123_RS02440

4. 3', 5'-Cyclic-Nucleotide Phosphodiesterase, EC 3.1.4.17, 3.1.4.35
   3,5-cyclic GMP(1-) + Water -> GMP + Proton  (cytosol)
   Genes: BQ6123_RS02440

5. Guanylate Kinase (GMP:ATP), EC 2.7.4.8
   ATP-energy + GMP <-> ADP + GDP  (cytosol)
   Genes: WP_002367148.1 or BQ6123_RS11790 or BQ6123_RS08740 or WP_002354915.1 or BQ6123_RS11790 or BQ6123_RS08740 or WP_002354915.1 or WP_002367148.1

6. 5'-Nucleotidase (GMP), EC 3.1.3.5
   GMP + Water -> Guanosine + Hydrogenphosphate  (cytosol)
   Genes: BQ6123_RS10970

7. Purine-Nucleoside Phosphorylase (Guanosine), EC 2.4.2.1, 2.4.2.15
   Guanosine + Hydrogenphosphate <-> Guanine + Alpha-D-ribose 1-phosphate  (cytosol)
   Genes: BQ6123_RS10545 or BQ6123_RS10540 or WP_002356181.1 or WP_002356180.1

8. Guanine Deaminase, EC 3.5.4.3
   Water + Guanine -> Ammonium + Xanthine  (cytosol)
   Genes: WP_002388316.1 or BQ6123_RS10610 or WP_002368573.1

9. Purine-Nucleoside Phosphorylase (Xanthosine), EC 2.4.2.-, 2.4.2.1
   Hydrogenphosphate + Xanthosine <-> Alpha-D-ribose 1-phosphate + Xanthine + Proton  (cytosol)
   Genes: BQ6123_RS10545 or BQ6123_RS10540 or WP_002356181.1 or WP_002356180.1

10. Pyrimidine-Nucleoside Phosphorylase (Uracil), EC 2.4.2.2, 2.4.2.3
   Hydrogenphosphate + Uridine <-> Alpha-D-ribose 1-phosphate + Uracil  (cytosol)
   Genes: WP_002356165.1 or BQ6123_RS10600

11. Purine-Nucleoside Phosphorylase (Adenosine), EC 2.4.2.1
   Adenosine + Hydrogenphosphate <-> Adenine + Alpha-D-ribose 1-phosphate  (cytosol)
   Genes: BQ6123_RS10540 or BQ6123_RS10545 or WP_002356181.1 or WP_002356180.1

12. Adenine Phosphoribosyltransferase, EC 2.4.2.7, 2.4.2.8
   Adenine + 5-Phospho-alpha-D-ribose 1-diphosphate -> AMP + Diphosphate  (cytosol)
   Genes: BQ6123_RS02845 or WP_002357441.1

13. Purine-Nucleoside Phosphorylase (Deoxyadenosine), EC 2.4.2.1
   2-deoxyadenosine + Hydrogenphosphate <-> 2-Deoxy-D-ribose 1-phosphate + Adenine  (cytosol)
   Genes: BQ6123_RS10540 or BQ6123_RS10545 or WP_002356181.1 or WP_002356180.1

14. Deoxyuridine Phosphorylase, EC 2.4.2.1, 2.4.2.2, 2.4.2.3
   Deoxyuridine + Hydrogenphosphate <-> 2-Deoxy-D-ribose 1-phosphate + Uracil  (cytosol)
   Genes: BQ6123_RS10545 or BQ6123_RS10540 or WP_002356165.1 or BQ6123_RS10600 or WP_002356180.1 or WP_002356181.1

15. Purine-Nucleoside Phosphorylase (Deoxyguanosine), EC 2.4.2.1, 2.4.2.4
   Deoxyguanosine + Hydrogenphosphate <-> 2-Deoxy-D-ribose 1-phosphate + Guanine  (cytosol)
   Genes: BQ6123_RS10545 or BQ6123_RS10540 or WP_002356180.1 or WP_002356181.1

16. Purine-Nucleoside Phosphorylase (Deoxyinosine), EC 2.4.2.1, 2.4.2.4
   Deoxyinosine + Hydrogenphosphate <-> 2-Deoxy-D-ribose 1-phosphate + Hypoxanthine  (cytosol)
   Genes: BQ6123_RS10540 or BQ6123_RS10545 or WP_002356181.1 or WP_002356180.1

17. Purine-Nucleoside Phosphorylase (Inosine), EC 2.4.2.1, 2.4.2.15
   Inosine + Hydrogenphosphate <-> Hypoxanthine + Alpha-D-ribose 1-phosphate  (cytosol)
   Genes: BQ6123_RS10545 or BQ6123_RS10540 or WP_002356180.1 or WP_002356181.1

18. Hypoxanthine Phosphoribosyltransferase (Hypoxanthine), EC 2.4.2.8
   Hypoxanthine + 5-Phospho-alpha-D-ribose 1-diphosphate -> IMP + Diphosphate  (cytosol)
   Genes: WP_002356260.1 or BQ6123_RS10150

19. 5'-Nucleotidase (IMP), EC 3.1.3.5, 3.1.3.99
   Water + IMP -> Inosine + Hydrogenphosphate  (cytosol)
   Genes: BQ6123_RS10970

20. Inosine hydrolase, EC 3.2.2.1, 3.2.2.2, 3.2.2.8
   Water + Inosine -> Hypoxanthine + D-ribose  (cytosol)
   Genes: BQ6123_RS03790 or WP_002367139.1

21. Hypoxanthine dehydrogenase, EC 1.17.1.4
   Water + Nicotinamide adenine dinucleotide + Hypoxanthine -> 2 Proton + Nicotinamide adenine dinucleotide - reduced + Xanthine  (cytosol)
   Genes: BQ6123_RS08865 or BQ6123_RS08865

22. Xanthine phosphoribosyltransferase, EC 2.4.2.22, 2.4.2.8
   5-Phospho-alpha-D-ribose 1-diphosphate + Xanthine + Proton -> Diphosphate + Xanthosine 5-phosphate  (cytosol)
   Genes: BQ6123_RS10150 or WP_002356260.1 or WP_002356804.1 or BQ6123_RS09690

23. 5'-Nucleotidase (XMP), EC 3.1.3.5
   Water + Xanthosine 5-phosphate -> Hydrogenphosphate + Xanthosine  (cytosol)
   Genes: BQ6123_RS10970

24. Xanthosine hydrolase, EC 3.2.2.1
   Water + Xanthosine -> D-ribose + Xanthine + Proton  (cytosol)
   Genes: WP_002367139.1 or BQ6123_RS03790

25. Guanine Phosphoribosyltransferase, EC 2.4.2.22, 2.4.2.7, 2.4.2.8
   Guanine + 5-Phospho-alpha-D-ribose 1-diphosphate -> GMP + Diphosphate  (cytosol)
   Genes: BQ6123_RS10150 or WP_002356260.1

26. Uracil phosphoribosyltransferase, EC 2.4.2.9
   5-Phospho-alpha-D-ribose 1-diphosphate + Uracil -> Diphosphate + UMP  (cytosol)
   Genes: BQ6123_RS03010 and (BQ6123_RS03010 or WP_002379040.1 or BQ6123_RS08960 or WP_002356624.1)

27. UMP Kinase, EC 2.7.4.14, 2.7.4.22, 2.7.4.4
   ATP-energy + UMP <-> ADP + UDP  (cytosol)
   Genes: WP_002356223.1 or BQ6123_RS10330 or WP_002367148.1 or WP_002354915.1 or BQ6123_RS11790 or BQ6123_RS08740

28. 5'-Nucleotidase (UMP), EC 3.1.3.5
   Water + UMP -> Hydrogenphosphate + Uridine  (cytosol)
   Genes: BQ6123_RS10970

29. Uridine Kinase (ATP:Uridine), EC 2.7.1.213, 2.7.1.48
   ATP-energy + Uridine -> ADP + Proton + UMP  (cytosol)
   Genes: BQ6123_RS05930 or WP_002355702.1

30. Uridine kinase (GTP:Uridine), EC 2.7.1.48
   GTP + Uridine -> GDP + Proton + UMP  (cytosol)
   Genes: BQ6123_RS05930 or WP_002355702.1

31. Adenine deaminase, EC 3.5.4.2
   Adenine + Proton + Water -> Hypoxanthine + Ammonium  (cytosol)
   Genes: WP_002380192.1 or BQ6123_RS00865

32. Adenylate Kinase, EC 2.7.4.3
   AMP + ATP-energy <-> 2 ADP  (cytosol)
   Genes: 1201292_3_665_17_peg

33. Deoxyguanylate Kinase (dGMP:ATP), EC 2.7.4.12, 2.7.4.13, 2.7.4.8
   ATP-energy + DGMP <-> ADP + DGDP  (cytosol)
   Genes: WP_002367148.1 or BQ6123_RS11790 or BQ6123_RS08740 or WP_002354915.1 or WP_002367148.1 or BQ6123_RS11790 or BQ6123_RS08740 or WP_002354915.1

34. Nucleoside-Diphosphate Kinase (ATP:dGDP), EC 2.7.4.6
   ATP-energy + DGDP <-> ADP + DGTP  (cytosol)
   Genes: BQ6123_RS04860 or WP_010713791.1

35. Nucleoside triphosphate tripolyhydrolase, EC 3.1.5.1
   DGTP + Water -> Deoxyguanosine + Triphosphate(5-)  (cytosol)
   Genes: WP_002371997.1

36. Nucleoside-Diphosphate Kinase (ATP:GDP), EC 2.7.4.6
   ATP-energy + GDP <-> ADP + GTP  (cytosol)
   Genes: BQ6123_RS04860 or WP_010713791.1

37. Nucleoside-Diphosphate Kinase (ATP:UDP), EC 2.7.4.6
   ATP-energy + UDP <-> ADP + UTP  (cytosol)
   Genes: 1201292_3_251_16_peg

38. Ribonucleoside-triphosphate reductase (UTP), EC 1.17.4.2
   Reduced thioredoxin + UTP -> DUTP + Water + Oxidized thioredoxin  (cytosol)
   Genes: BQ6123_RS07980

39. DUTP Diphosphatase, EC 3.6.1.-, 3.6.1.23, 3.6.1.9
   DUTP + Water -> DUMP + Proton + Diphosphate  (cytosol)
   Genes: BQ6123_RS11065 or BQ6123_RS09340 or WP_002356708.1

40. 5'-Nucleotidase (dUMP), EC 3.1.3.5, 3.1.3.89
   DUMP + Water -> Deoxyuridine + Hydrogenphosphate  (cytosol)
   Genes: BQ6123_RS10970

41. Deoxyuridine Kinase (ATP:Deoxyuridine), EC 2.7.1.145, 2.7.1.21
   ATP-energy + Deoxyuridine -> ADP + DUMP + Proton  (cytosol)
   Genes: BQ6123_RS08935 or WP_002356618.1

42. Thymidylate Synthase, EC 2.1.1.45
   DUMP + 5,10-Methylenetetrahydrofolate -> 7,8-Dihydrofolate + DTMP  (cytosol)
   Genes: 1201292_3_330_20_peg

43. DTMP Kinase, EC 2.7.4.12, 2.7.4.13, 2.7.4.9
   ATP-energy + DTMP -> ADP + DTDP  (cytosol)
   Genes: WP_002356366.1 or BQ6123_RS07930

44. Nucleoside-Diphosphate Kinase (ATP:dTDP), EC 2.7.4.6
   ATP-energy + DTDP <-> ADP + DTTP  (cytosol)
   Genes: BQ6123_RS04860 or WP_010713791.1

45. 5'-Nucleotidase (dTMP), EC 3.1.3.35, 3.1.3.5, 3.1.3.89
   DTMP + Water -> Hydrogenphosphate + Thymidine  (cytosol)
   Genes: BQ6123_RS10970

46. Thymidine Kinase (ATP:Thymidine), EC 2.7.1.145, 2.7.1.21
   ATP-energy + Thymidine -> ADP + DTMP + Proton  (cytosol)
   Genes: BQ6123_RS08935 or WP_002356618.1

47. Nucleoside-Diphosphate Kinase (ATP:dUDP), EC 2.7.4.6
   ATP-energy + DUDP <-> ADP + DUTP  (cytosol)
   Genes: BQ6123_RS04860 or WP_010713791.1

48. Nicotinate-Nucleotide Adenylyltransferase, EC 2.7.7.1, 2.7.7.18
   ATP-energy + Proton + Nicotinate-D-ribonucleotide -> Deamino-NAD+ + Diphosphate  (cytosol)
   Genes: 1201292_3_949_4_peg

49. Ribonucleoside-Diphosphate Reductase (ADP), EC 1.17.4.1
   ADP + Reduced thioredoxin -> DADP + Water + Oxidized thioredoxin  (cytosol)
   Genes: BQ6123_RS06990 and (BQ6123_RS06985 or BQ6123_RS01880) and BQ6123_RS06995

50. Nucleoside-Diphosphate Kinase (ATP:dADP), EC 2.7.4.6
   ATP-energy + DADP <-> ADP + DATP  (cytosol)
   Genes: BQ6123_RS04860 or WP_010713791.1

51. Ribonucleoside-Diphosphate Reductase (GDP), EC 1.17.4.1
   GDP + Reduced thioredoxin -> DGDP + Water + Oxidized thioredoxin  (cytosol)
   Genes: BQ6123_RS06990 and BQ6123_RS06995 and (BQ6123_RS06985 or BQ6123_RS01880)

52. Ribonucleoside-Diphosphate Reductase (UDP), EC 1.17.4.1
   Reduced thioredoxin + UDP -> DUDP + Water + Oxidized thioredoxin  (cytosol)
   Genes: BQ6123_RS06990 and (BQ6123_RS06985 or BQ6123_RS01880) and BQ6123_RS06995

53. 5'-Nucleotidase (CMP), EC 3.1.3.5, 3.1.3.91
   CMP + Water -> Cytidine + Hydrogenphosphate  (cytosol)
   Genes: BQ6123_RS10970

54. Cytidine Deaminase, EC 3.5.4.5
   Cytidine + Proton + Water -> Ammonium + Uridine  (cytosol)
   Genes: BQ6123_RS10590 or WP_002356167.1 or BQ6123_RS05170

55. ATPcytidine 5-Phosphotransferase, EC 2.7.1.213, 2.7.1.48
   ATP-energy + Cytidine -> ADP + CMP + Proton  (cytosol)
   Genes: BQ6123_RS05930 or WP_002355702.1

56. Cytidine kinase (GTP), EC 2.7.1.213, 2.7.1.48
   Cytidine + GTP -> CMP + GDP + Proton  (cytosol)
   Genes: BQ6123_RS05930 or WP_002355702.1

57. 5'-Nucleotidase (dAMP), EC 3.1.3.5, 3.1.3.89
   DAMP(2-) + Water -> 2-deoxyadenosine + Hydrogenphosphate  (cytosol)
   Genes: BQ6123_RS10970

58. Deoxyadenosine Deaminase, EC 3.5.4.4
   2-deoxyadenosine + Proton + Water -> Deoxyinosine + Ammonium  (cytosol)
   Genes: WP_002368573.1 or BQ6123_RS10610

59. 5'-Nucleotidase (AMP), EC 3.1.3.5
   AMP + Water -> Adenosine + Hydrogenphosphate  (cytosol)
   Genes: BQ6123_RS10970

60. Adenosine Deaminase, EC 3.5.4.4
   Adenosine + Proton + Water -> Inosine + Ammonium  (cytosol)
   Genes: WP_002368573.1 or BQ6123_RS10610

61. Adenosine Kinase, EC 2.7.1.20, 2.7.1.74
   Adenosine + ATP-energy -> ADP + AMP + Proton  (cytosol)
   Genes: WP_010713834.1 or BQ6123_RS05660

62. 5'-Nucleotidase (dGMP), EC 3.1.3.5, 3.1.3.89
   DGMP + Water -> Deoxyguanosine + Hydrogenphosphate  (cytosol)
   Genes: BQ6123_RS10970

63. ADPribose Diphosphatase, EC 3.6.1.13
   ADPribose + Water -> AMP + 2 Proton + Alpha-D-ribose 5-phosphate  (cytosol)
   Genes: BQ6123_RS08255 or WP_075575446.1

64. Cytosine Deaminase, EC 3.5.4.1
   Cytosine + Proton + Water -> Ammonium + Uracil  (cytosol)
   Genes: BQ6123_RS07455 or BQ6123_RS07395 or BQ6123_RS00115 or BQ6123_RS00110

65. Cytidylate Kinase (CMP), EC 2.7.4.14, 2.7.4.25
   ATP-energy + CMP <-> ADP + CDP  (cytosol)
   Genes: BQ6123_RS02150 or WP_002357612.1

66. Nucleoside-Diphosphate Kinase (ATP:CDP), EC 2.7.4.6
   ATP-energy + CDP <-> ADP + CTP  (cytosol)
   Genes: BQ6123_RS04860 or WP_010713791.1

67. Ribonucleoside-triphosphate reductase (CTP), EC 1.17.4.2
   CTP + Reduced thioredoxin -> DCTP + Water + Oxidized thioredoxin  (cytosol)
   Genes: BQ6123_RS07980

68. Nucleoside-Diphosphate Kinase (ATP:dCDP), EC 2.7.4.6
   ATP-energy + DCDP <-> ADP + DCTP  (cytosol)
   Genes: BQ6123_RS04860 or WP_010713791.1

69. Ribonucleoside-Diphosphate Reductase (CDP), EC 1.17.4.1
   CDP + Reduced thioredoxin -> DCDP + Water + Oxidized thioredoxin  (cytosol)
   Genes: BQ6123_RS06995 and BQ6123_RS06990 and (BQ6123_RS06985 or BQ6123_RS01880)

70. Cytidylate Kinase (dCMP), EC 2.7.4.13, 2.7.4.14, 2.7.4.25
   ATP-energy + DCMP <-> ADP + DCDP  (cytosol)
   Genes: BQ6123_RS02150 or WP_002357612.1

71. 5'-Nucleotidase (dCMP), EC 3.1.3.5, 3.1.3.89
   DCMP + Water -> Deoxycytidine + Hydrogenphosphate  (cytosol)
   Genes: BQ6123_RS10970

72. Deoxycytidine Deaminase, EC 3.5.4.5
   Deoxycytidine + Proton + Water -> Deoxyuridine + Ammonium  (cytosol)
   Genes: BQ6123_RS10590 or WP_002356167.1 or BQ6123_RS05170

73. Ribonucleoside-triphosphate reductase (ATP), EC 1.17.4.2
   ATP-energy + Reduced thioredoxin -> DATP + Water + Oxidized thioredoxin  (cytosol)
   Genes: BQ6123_RS07980

74. Ribonucleoside-triphosphate reductase (GTP), EC 1.17.4.2
   GTP + Reduced thioredoxin -> DGTP + Water + Oxidized thioredoxin  (cytosol)
   Genes: BQ6123_RS07980

Genes: WP_002368573.1, BQ6123_RS10610, 1201292_3_665_17_peg, BQ6123_RS08375, WP_002395485.1, BQ6123_RS10590, WP_002356167.1, BQ6123_RS05170, BQ6123_RS05930, WP_002355702.1, BQ6123_RS08935, WP_002356618.1, WP_002388316.1, BQ6123_RS02440, WP_002356165.1, BQ6123_RS10600, BQ6123_RS03790, WP_002367139.1, BQ6123_RS02845, WP_002357441.1, WP_002367148.1, BQ6123_RS11790, BQ6123_RS08740, WP_002354915.1, WP_002356366.1, BQ6123_RS07930, BQ6123_RS10545, BQ6123_RS10540, WP_002356180.1, WP_002356181.1, BQ6123_RS11065, BQ6123_RS09340, WP_002356708.1, BQ6123_RS10150, WP_002356260.1, BQ6123_RS04860, WP_010713791.1, 1201292_3_251_16_peg, 1201292_3_949_4_peg, BQ6123_RS10970, BQ6123_RS06990, BQ6123_RS06985, BQ6123_RS01880, BQ6123_RS06995, WP_002356223.1, BQ6123_RS10330, BQ6123_RS08255, WP_075575446.1, WP_010713834.1, BQ6123_RS05660, BQ6123_RS07455, BQ6123_RS07395, BQ6123_RS00115, BQ6123_RS00110, BQ6123_RS02150, WP_002357612.1, WP_002371997.1, BQ6123_RS07980, 1201292_3_330_20_peg, BQ6123_RS03010, WP_002379040.1, BQ6123_RS08960, WP_002356624.1, WP_002380192.1, BQ6123_RS00865, BQ6123_RS08865, WP_002356804.1, BQ6123_RS09690